Pantothenate and CoA biosynthesis in Bacteroidales bacterium H5 (metagenomic species pangenome msp_0428)
Subsystem of Gut microbiome atlas model msp_0428, a genome-scale metabolic model of Bacteroidales bacterium H5 (metagenomic species pangenome msp_0428). It holds 13 reactions.
The model file names no subsystems; reactions are grouped by the subsystem or pathway that their identifiers have in BiGG, VMH, KEGG or MetaCyc, so a group may be only a fragment of its pathway.

reaction | equation | compartment | EC | gene rule | PMID
2-Acetolactate pyruvate-lyase (carboxylating) | 2 Pyruvate + H+ -> CO2 + ALCTT | cytosol | 2.2.1.6, 4.1.3.18 | - | -
2,3-Dihydroxy-3-methylbutanoate:NADP+ oxidoreductase (isomerizing) | NADPH + H+ + ALCTT -> NADP + 2,3-Dihydroxy-isovalerate | cytosol | 1.1.1.86 | - | -
2,3-Dihydroxy-3-methylbutanoate hydro-lyase | 2,3-Dihydroxy-isovalerate -> H2O + 3-Methyl-2-oxobutanoate | cytosol | 4.2.1.9 | - | -
5,10-Methylenetetrahydrofolate:3-methyl-2-oxobutanoate | H2O + 3-Methyl-2-oxobutanoate + 5-10-Methylenetetrahydrofolate <-> Tetrahydrofolate + 2-Dehydropantoate | cytosol | 2.1.2.11 | - | -
ATP:pantothenate 4'-phosphotransferase | ATP + Pantetheine -> ADP + Phosphopantetheine | cytosol | 2.7.1.33, 2.7.1.34 | - | -
ATP:pantetheine-4'-phosphate adenylyltransferase | ATP + Phosphopantetheine <-> PPi + Dephospho-CoA | cytosol | 2.7.7.3 | - | -
ATP:dephospho-CoA 3'-phosphotransferase | ATP + Dephospho-CoA -> ADP + CoA | cytosol | 2.7.1.24 | - | -
Dephospho-CoA nucleotidohydrolase | H2O + Dephospho-CoA -> AMP + Phosphopantetheine | cytosol | 3.6.1.9 | - | -
ATP:pantothenate 4'-phosphotransferase | ATP + N-Pantothenoylcysteine <-> ADP + (R)-4'-Phosphopantothenoyl-L-cysteine | cytosol | 2.7.1.33 | - | -
N-[(R)-4'-Phosphopantothenoyl]-L-cysteine carboxy-lyase | H+ + (R)-4'-Phosphopantothenoyl-L-cysteine -> CO2 + Phosphopantetheine | cytosol | 4.1.1.36 | - | -
CoA:apo-[acyl-carrier-protein] pantetheinephosphotransferase | CoA + apo-ACP -> Adenosine 3-5-bisphosphate + ACP | cytosol | 2.7.8.7 | - | -
ATP:pantothenate 4'-phosphotransferase | ATP + PAN -> ADP + 4-phosphopantothenate | cytosol | 2.7.1.33 | - | -
phosphopantothenate-cysteine ligase | CTP + L-Cysteine + 4-phosphopantothenate -> PPi + CMP + (R)-4'-Phosphopantothenoyl-L-cysteine | cytosol | 6.3.2.5 | - | -